Pathway: Terpenoid backbone biosynthesis - Pseudomonas putida F1
KEGG pathway ppf00900
Organism: Pseudomonas putida F1 (Prokaryotes > Bacteria > other Gammaproteobacteria > Pseudomonas)
Genes are placed on KEGG's reference pathway by orthology. The organism may not use every step.
Class: Metabolism > Metabolism of terpenoids and polyketides

[C5 isoprenoid biosynthesis, non-mevalonate pathway (module M00096, partly present)]
Step 1: D-Glyceraldehyde 3-phosphate + Pyruvate <=> 1-Deoxy-D-xylulose 5-phosphate. Pyruvate + D-Glyceraldehyde 3-phosphate <=> 1-Deoxy-D-xylulose 5-phosphate + CO2 (R05636, EC 2.2.1.7). Catalysed by 1-deoxy-D-xylulose-5-phosphate synthase: Pput_0561.
Step 2: 1-Deoxy-D-xylulose 5-phosphate => 2-C-Methyl-D-erythritol 4-phosphate. 2-C-Methyl-D-erythritol 4-phosphate + NADP+ <=> 1-Deoxy-D-xylulose 5-phosphate + NADPH + H+ (R05688, EC 1.1.1.267). Catalysed by 1-deoxy-D-xylulose-5-phosphate reductoisomerase: Pput_4180.
Step 3: 2-C-Methyl-D-erythritol 4-phosphate => 4-(Cytidine 5'-diphospho)-2-C-methyl-D-erythritol. 2-C-Methyl-D-erythritol 4-phosphate + CTP <=> 4-(Cytidine 5'-diphospho)-2-C-methyl-D-erythritol + Diphosphate (R05633, EC 2.7.7.60). Catalysed by 2-C-methyl-D-erythritol 4-phosphate cytidylyltransferase: Pput_4163.
Step 4: 4-(Cytidine 5'-diphospho)-2-C-methyl-D-erythritol => 2-Phospho-4-(cytidine 5'-diphospho)-2-C-methyl-D-erythritol. 4-(Cytidine 5'-diphospho)-2-C-methyl-D-erythritol + ATP <=> 2-Phospho-4-(cytidine 5'-diphospho)-2-C-methyl-D-erythritol + ADP (R05634, EC 2.7.1.148). Catalysed by 4-diphosphocytidyl-2-C-methyl-D-erythritol kinase: Pput_0757.
Step 5: 2-Phospho-4-(cytidine 5'-diphospho)-2-C-methyl-D-erythritol => 2-C-Methyl-D-erythritol 2,4-cyclodiphosphate. 2-Phospho-4-(cytidine 5'-diphospho)-2-C-methyl-D-erythritol <=> 2-C-Methyl-D-erythritol 2,4-cyclodiphosphate + CMP (R05637, EC 4.6.1.12). Catalysed by 2-C-methyl-D-erythritol 2,4-cyclodiphosphate synthase: Pput_4159.
Step 6: 2-C-Methyl-D-erythritol 2,4-cyclodiphosphate => 1-Hydroxy-2-methyl-2-butenyl 4-diphosphate. 2-C-Methyl-D-erythritol 2,4-cyclodiphosphate + 2 Reduced ferredoxin <=> 1-Hydroxy-2-methyl-2-butenyl 4-diphosphate + H2O + 2 Oxidized ferredoxin (R08689, EC 1.17.7.1). Catalysed by (E)-4-hydroxy-3-methylbut-2-enyl-diphosphate synthase: Pput_0883. Alternatively: 1-Hydroxy-2-methyl-2-butenyl 4-diphosphate + H2O + Oxidized flavodoxin <=> 2-C-Methyl-D-erythritol 2,4-cyclodiphosphate + Reduced flavodoxin (R10859, EC 1.17.7.3). Catalysed by (E)-4-hydroxy-3-methylbut-2-enyl-diphosphate synthase: Pput_0883.
Step 7: 1-Hydroxy-2-methyl-2-butenyl 4-diphosphate => Isopentenyl diphosphate. 1-Hydroxy-2-methyl-2-butenyl 4-diphosphate + 2 Reduced ferredoxin + 2 H+ <=> Isopentenyl diphosphate + 2 Oxidized ferredoxin + H2O (R05884, EC 1.17.7.4). Catalysed by 4-hydroxy-3-methylbut-2-en-1-yl diphosphate reductase: Pput_0647.
Step 8: Isopentenyl diphosphate <=> Dimethylallyl diphosphate. Reaction R01123. No gene is listed for this step.

[C10-C20 isoprenoid biosynthesis, bacteria (module M00364, partly present)]
Step 1: Dimethylallyl diphosphate + Isopentenyl diphosphate => Geranyl diphosphate. Dimethylallyl diphosphate + Isopentenyl diphosphate <=> Diphosphate + Geranyl diphosphate (R01658, EC 2.5.1.1). Catalysed by geranylgeranyl diphosphate synthase, type II: Pput_0562.
Step 2: Geranyl diphosphate + Isopentenyl diphosphate => trans,trans-Farnesyl diphosphate. Geranyl diphosphate + Isopentenyl diphosphate <=> Diphosphate + trans,trans-Farnesyl diphosphate (R02003, EC 2.5.1.10). Catalysed by geranylgeranyl diphosphate synthase, type II: Pput_0562.
Step 3: trans,trans-Farnesyl diphosphate + Isopentenyl diphosphate => Geranylgeranyl diphosphate. trans,trans-Farnesyl diphosphate + Isopentenyl diphosphate <=> Diphosphate + Geranylgeranyl diphosphate (R02061, EC 2.5.1.29). Catalysed by geranylgeranyl diphosphate synthase, type II: Pput_0562.

[Further reactions]
  Acetyl-CoA <=> Acetoacetyl-CoA. 2 Acetyl-CoA <=> CoA + Acetoacetyl-CoA (R00238, EC 2.3.1.9). Catalysed by acetyl-CoA C-acetyltransferase: Pput_0621, Pput_2009, Pput_3690, Pput_3523, Pput_4498, Pput_2403.
  (S)-3-Hydroxy-3-methylglutaryl-CoA <=> (R)-Mevalonate. (R)-Mevalonate + CoA + 2 NAD+ <=> (S)-3-Hydroxy-3-methylglutaryl-CoA + 2 NADH + 2 H+ (R02081, EC 1.1.1.88). Catalysed by hydroxymethylglutaryl-CoA reductase: Pput_3073.
  trans-Anhydromevalonate 5-phosphate => Isopentenyl phosphate. trans-Anhydromevalonate 5-phosphate <=> Isopentenyl phosphate + CO2 (R12895, EC 4.1.1.126). Catalysed by flavin prenyltransferase: Pput_0587.
  1-Hydroxy-2-methyl-2-butenyl 4-diphosphate => Dimethylallyl diphosphate. Dimethylallyl diphosphate + 2 Oxidized ferredoxin + H2O <=> 1-Hydroxy-2-methyl-2-butenyl 4-diphosphate + 2 Reduced ferredoxin + 2 H+ (R08210, EC 1.17.7.4). Catalysed by 4-hydroxy-3-methylbut-2-en-1-yl diphosphate reductase: Pput_0647.
  trans,trans-Farnesyl diphosphate => di-trans,poly-cis-Undecaprenyl diphosphate. trans,trans-Farnesyl diphosphate + 8 Isopentenyl diphosphate <=> di-trans,poly-cis-Undecaprenyl diphosphate + 8 Diphosphate (R06447, EC 2.5.1.31). Catalysed by undecaprenyl diphosphate synthase: Pput_4182.
  trans,trans-Farnesyl diphosphate => all-trans-Octaprenyl diphosphate. trans,trans-Farnesyl diphosphate + 5 Isopentenyl diphosphate <=> all-trans-Octaprenyl diphosphate + 5 Diphosphate (R09248, EC 2.5.1.90). Catalysed by octaprenyl-diphosphate synthase: Pput_0718.
